Path2Models BMID000000140387: Aflatoxin biosynthesis
Organism: Sideroxydans lithotrophicus (strain ES-1)
1 reaction and 4 genes.
The model assigns no subsystems; reactions are grouped by the KEGG pathway of their KEGG reaction, so a group may be only a fragment of its pathway. Arrows are two-way because the pipeline did not curate directions.

reaction | equation | compartment | EC | gene rule | PMID
MNXR358_i: Acetyl-CoA:carbon-dioxide ligase (ADP-forming) | H(+) + malonyl-CoA(5-) + ADP + phosphate <=> acetyl-CoA(4-) + ATP + bicarbonate | intracellular | 6.4.1.2 | Slit_1405 or Slit_2113 or Slit_2854 or Slit_2856 | -